Fatty acid elongation in an organism or community that the file does not name
Subsystem of bin30.fa_assembly.RAST.mdl (vicru93/Community-scale-metabolic-modelling-in-AD), a genome-scale metabolic model of an organism or community that the file does not name. It holds 4 reactions.
The model file names no subsystems; reactions are grouped by the subsystem or pathway that their identifiers have in BiGG, VMH, KEGG or MetaCyc, so a group may be only a fragment of its pathway.

- 6 NADPH + Acetyl-CoA + 9 H+ + 3 Malonyl-CoA -> Octanoyl-CoA + 3 H2O + 6 NADP + 3 CoA + 3 CO2 in the cytosol. fatty acyl-CoA synthase (n-C8:0CoA), lumped reaction, no gene assigned.
- 2 NADPH + 3 H+ + Malonyl-CoA + Octanoyl-CoA -> H2O + 2 NADP + CoA + CO2 + Decanoyl-CoA in the cytosol. fatty acyl-CoA synthase (n-C10:0CoA), no gene assigned.
- Decanoyl-CoA + 2 NADPH + 3 H+ + Malonyl-CoA -> H2O + 2 NADP + CoA + CO2 + Lauroyl-CoA in the cytosol. fatty-acyl-CoA synthase (n-C12:0CoA), no gene assigned.
- 14 NADPH + Acetyl-CoA + 20 H+ + 7 Malonyl-CoA -> Palmitate + 6 H2O + 14 NADP + 8 CoA + 7 CO2 in the cytosol. b-ketoacyl synthetase (palmitate, n-C16:0), no gene assigned.